# Carbon fixation in photosynthetic organisms - Streptomyces sp. SM17
KEGG pathway stsm00710
Organism: Streptomyces sp. SM17 (Prokaryotes > Bacteria > Actinomycetota > Streptomyces)
Derived from the reference map by orthology, which does not show that the pathway is active here.
Only part of this genome's gene assignments is listed here.
Class: Metabolism > Energy metabolism

[Reactions]
- 3-Phospho-D-glycerate => 3-Phospho-D-glyceroyl phosphate. ATP + 3-Phospho-D-glycerate <=> ADP + 3-Phospho-D-glyceroyl phosphate (R01512, EC 2.7.2.3). Catalysed by phosphoglycerate kinase: pgk (B9S66_05230).
- D-Fructose 1,6-bisphosphate => D-Fructose 6-phosphate. D-Fructose 1,6-bisphosphate + H2O <=> D-Fructose 6-phosphate + Orthophosphate (R00762, EC 3.1.3.11). Catalysed by fructose-1,6-bisphosphatase II: glpX (B9S66_09180).
- Phosphoenolpyruvate => Oxaloacetate. Orthophosphate + Oxaloacetate <=> H2O + Phosphoenolpyruvate + CO2 (R00345, EC 4.1.1.31). Catalysed by phosphoenolpyruvate carboxylase: B9S66_19385.
